One subsystem of Model Exported from COBRA Toolbox (emilpaulitz/PCM), a genome-scale metabolic model of an organism or community that the file does not name: 9 reactions and 4 genes.

reaction | equation | compartment | EC | gene rule | PMID
pyruvate:pyruvate acetaldehydetransferase (decarboxylating); | 2 Pyruvate + H+, proton + 1.04377 prot_G00665 -> 2-Acetolactate + CO2, carbon dioxide | chloroplast | 2.2.1.6 | ATTul_0_3G43760 | -
2,3-Dihydroxy-3-methylbutanoate:NADP+ oxidoreductase (isomerizing) | NADPH + H+, proton + 2-Acetolactate + 10.5407 prot_G00900 -> NADP+ + (R)-2,3-dihydroxy-3-methylbutanoate | chloroplast | 1.1.1.86 | ATTul_0_3G53340 | -
2,3-Dihydroxy-3-methylbutanoate:NADP+ oxidoreductase (isomerizing) (reversible) | NADP+ + (R)-2,3-dihydroxy-3-methylbutanoate + 3.27932 prot_G00900 -> NADPH + H+, proton + 2-Acetolactate | chloroplast | 1.1.1.86 | ATTul_0_3G53340 | -
(R)-2,3-dihydroxy-3-methylbutanoate:NADP+ oxidoreductase (isomerizing) (reversible) | NADPH + H+, proton + 2-Acetolactate + 10.5407 prot_G00900 -> NADP+ + (R)-2,3-dihydroxy-3-methylbutanoate | chloroplast | 1.1.1.86 | ATTul_0_3G53340 | -
(R)-2,3-dihydroxy-3-methylbutanoate:NADP+ oxidoreductase (isomerizing) | NADP+ + (R)-2,3-dihydroxy-3-methylbutanoate + 3.27932 prot_G00900 -> NADPH + H+, proton + 2-Acetolactate | chloroplast | 1.1.1.86 | ATTul_0_3G53340 | -
(R)-2,3-Dihydroxy-3-methylbutanoate hydro-lyase | (R)-2,3-dihydroxy-3-methylbutanoate + 0.599089 prot_G00894 -> H2O, water + 3-Methyl-2-oxobutanoate | chloroplast | 4.2.1.9 | ATTul_0_3G32990 | -
(R)-2,3-Dihydroxy-3-methylbutanoate hydro-lyase (reversible) | H2O, water + 3-Methyl-2-oxobutanoate + 0.599089 prot_G00894 -> (R)-2,3-dihydroxy-3-methylbutanoate | chloroplast | 4.2.1.9 | ATTul_0_3G32990 | -
L-Valine:2-oxoglutarate aminotransferase (reversible) | Glutamate + 3-Methyl-2-oxobutanoate + 0.0598707 prot_G00682 -> alpha-Ketoglutarate, 2-Oxoglutarate + L-Valine | chloroplast | 2.6.1.42 | ATTul_0_3G44840 | -
L-Valine:2-oxoglutarate aminotransferase | alpha-Ketoglutarate, 2-Oxoglutarate + L-Valine + 0.0846951 prot_G00682 -> Glutamate + 3-Methyl-2-oxobutanoate | chloroplast | 2.6.1.42 | ATTul_0_3G44840 | -

Genes: ATTul_0_3G43760, ATTul_0_3G44840, ATTul_0_3G53340, ATTul_0_3G32990

Subsystem: MetaCyc:L-valine biosynthesis